EMBL GEMs Lactobacillus gastricus DSM 16045: Inorganic Ion Transport and Metabolism
Organism: Lactobacillus gastricus DSM 16045
25 reactions and 10 genes.
The model file names no subsystems; reactions are grouped by the subsystem or pathway that their identifiers have in BiGG, VMH, KEGG or MetaCyc, so a group may be only a fragment of its pathway.

1. Aerobactin reductase
   2 Aerobactin + Reduced riboflavin -> 2 Aerobactin minus Fe3 + 2 Fe2+ + 2 H+ + Riboflavin  (cytosol)

2. Aerobactin secretion (to periplasm)
   Aerobactin minus Fe3 [cytosol] + H+ [periplasm] -> H+ [cytosol] + Aerobactin minus Fe3 [periplasm]

3. Chloride transport out via proton antiport (2:1) (periplasm)
   H+ [cytosol] + 2 Chloride [periplasm] -> 2 Chloride [cytosol] + H+ [periplasm]
   Genes: WP_056936597.1 or WP_056937906.1

4. Iron (II) transport via ABC system (periplasm)
   ATP [cytosol] + H2O [cytosol] + Fe2+ [periplasm] -> ADP [cytosol] + Fe2+ [cytosol] + H+ [cytosol] + Phosphate [cytosol]
   Genes: WP_007122717.1 or WP_056937386.1

5. Mercury (Hg+2) ABC transporter (periplasm)
   ATP [cytosol] + H2O [cytosol] + Hg2+ [cytosol] -> ADP [cytosol] + H+ [cytosol] + Phosphate [cytosol] + Hg2+ [periplasm]
   Genes: WP_056936504.1

6. Potassium transport in via proton symport (periplasm)
   H+ [periplasm] + Potassium [periplasm] -> H+ [cytosol] + Potassium [cytosol]
   Genes: WP_056937835.1

7. Magnesium (Mg+2) ABC transporter (ubtake, periplasm), EC 3.6.3.2
   ATP [cytosol] + H2O [cytosol] + Magnesium [periplasm] -> ADP [cytosol] + H+ [cytosol] + Magnesium [cytosol] + Phosphate [cytosol]
   Genes: WP_056937613.1

8. Manganese (Mn+2) transport out via proton antiport (periplasm)
   Mn2+ [cytosol] + H+ [periplasm] -> H+ [cytosol] + Mn2+ [periplasm]
   Genes: WP_056936604.1

9. Ammonia reversible transport (periplasm)
   Ammonium [periplasm] <-> Ammonium [cytosol]
   Genes: none (spontaneous)

10. Nitrite transport in via proton symport, reversible (periplasm)
   H+ [periplasm] + Nitrite [periplasm] <-> H+ [cytosol] + Nitrite [cytosol]

11. NO transport (diffusion)
   Nitric oxide [periplasm] <-> Nitric oxide [cytosol]
   Genes: none (spontaneous)

12. Cadmium (Cd+2) ABC transporter (periplasm), EC 3.6.3.46
   ATP [cytosol] + Cadmium [cytosol] + H2O [cytosol] -> ADP [cytosol] + H+ [cytosol] + Phosphate [cytosol] + Cadmium [periplasm]
   Genes: WP_056936504.1

13. Cadmium (+2) transport in via permease (no H+)
   Cadmium [periplasm] -> Cadmium [cytosol]

14. Cadmium (Cd+2) transport out via proton antiport (periplasm)
   Cadmium [cytosol] + H+ [periplasm] -> H+ [cytosol] + Cadmium [periplasm]
   Genes: WP_056936604.1

15. Cobalt (Co+2) ABC transporter (periplasm)
   ATP [cytosol] + Co2+ [cytosol] + H2O [cytosol] -> ADP [cytosol] + H+ [cytosol] + Phosphate [cytosol] + Co2+ [periplasm]
   Genes: WP_056936504.1 or WP_056936892.1

16. Cobalt II transport via ABC system periplasm I
   ATP [cytosol] + H2O [cytosol] + Co2+ [periplasm] -> ADP [cytosol] + Co2+ [cytosol] + H+ [cytosol] + Phosphate [cytosol]

17. Cobalt (Co+2) transport out via proton antiport (periplasm)
   Co2+ [cytosol] + H+ [periplasm] -> H+ [cytosol] + Co2+ [periplasm]
   Genes: WP_056936604.1

18. Copper (Cu+2) ABC transporter (periplasm), EC 3.6.3.4
   ATP [cytosol] + Cu2+ [cytosol] + H2O [cytosol] -> ADP [cytosol] + H+ [cytosol] + Phosphate [cytosol] + Cu2+ [periplasm]
   Genes: WP_056936504.1 or WP_056936780.1

19. Copper transport in via permease (no H+)
   Cu2+ [periplasm] -> Cu2+ [cytosol]

20. Nickle (Ni+2) ABC transporter (periplasm), EC 3.6.3.24
   ATP [cytosol] + H2O [cytosol] + Nickel [cytosol] -> ADP [cytosol] + H+ [cytosol] + Phosphate [cytosol] + Nickel [periplasm]
   Genes: WP_056936504.1

21. Nickel transport via ABC system (uptake, periplasm), EC 3.6.3.24
   ATP [cytosol] + H2O [cytosol] + Nickel [periplasm] -> ADP [cytosol] + H+ [cytosol] + Nickel [cytosol] + Phosphate [cytosol]
   Genes: WP_056937613.1

22. Nickle (Ni+2) transport out via proton antiport (periplasm)
   Nickel [cytosol] + H+ [periplasm] -> H+ [cytosol] + Nickel [periplasm]
   Genes: WP_056936604.1

23. Zinc (Zn+2) ABC transporter, efflux (periplasm), EC 3.6.3.5
   ATP [cytosol] + H2O [cytosol] + Zinc [cytosol] -> ADP [cytosol] + H+ [cytosol] + Phosphate [cytosol] + Zinc [periplasm]
   Genes: WP_056936504.1 or WP_056936892.1

24. Zinc transport in via permease (no H+)
   Zinc [periplasm] -> Zinc [cytosol]

25. Zinc (Zn+2) transport out via proton antiport (periplasm)
   Zinc [cytosol] + H+ [periplasm] -> H+ [cytosol] + Zinc [periplasm]
   Genes: WP_056936604.1